One subsystem of filtered-Reactions.tbl (DriesClose/Validation-PaRMMoSaHN), a genome-scale metabolic model of an organism or community that the file does not name: 3 reactions and 4 genes.

1. O-acetyl-L-homoserine:methanethiol 3-amino-3-carboxypropyltransferase, EC 2.5.1.49
   MTTL + O-Acetyl-L-homoserine -> H+ + L-Methionine + Acetate  (cytosol)
   Genes: OCPOBL_12685 or OCPOBL_19715

2. O-acetyl-L-homoserine:hydrogen sulfide S-(3-amino-3-carboxypropyl)transferase, EC 2.5.1.49
   O-Acetyl-L-homoserine + H2S -> Acetate + Homocysteine  (cytosol)
   Genes: OCPOBL_12685 or OCPOBL_19715

3. O3-acetyl-L-serine:thiosulfate 2-amino-2-carboxyethyltransferase (reducing, L-cysteine-forming), EC 2.5.1.49
   O-Acetyl-L-serine + H2S2O3 + trdrd -> H+ + Acetate + L-Cysteine + Sulfite + trdox  (cytosol)
   Genes: OCPOBL_12685 or OCPOBL_12690 or OCPOBL_17440 or OCPOBL_19715

Subsystem: S-methyl-5-thio-alpha-D-ribose 1-phosphate degradation III